# Cardiolipin Biosynthesis CL(i-14:0/i-16:0/a-13:0/i-19:0) (SMP0062986, PW063945)

Organism: Homo sapiens
Category: Disease

## Summary
Cardiolipin (CL) is an important component of the inner mitochondrial membrane where it constitutes about 20% of the total lipid composition. It is essential for the optimal function of numerous enzymes that are involved in mitochondrial energy metabolism. (Wikipedia) Cardiolipin biosynthesis occurs mainly in the mitochondria, but there also exists an alternative synthesis route for CDP-diacylglycerol that takes place in the endoplasmic reticulum. This second route may supplement this pathway. All membrane-localized enzymes are coloured dark green in the image. First, dihydroxyacetone phosphate (or glycerone phosphate) from glycolysis is used by the cytosolic enzyme glycerol-3-phosphate dehydrogenase [NAD(+)] to synthesize sn-glycerol 3-phosphate. Second, the mitochondrial outer membrane enzyme glycerol-3-phosphate acyltransferase esterifies an acyl-group to the sn-1 position of sn-glycerol 3-phosphate to form 1-acyl-sn-glycerol 3-phosphate (lysophosphatidic acid or LPA). Third, the enzyme 1-acyl-sn-glycerol-3-phosphate acyltransferase converts LPA into phosphatidic acid (PA or 1,2-diacyl-sn-glycerol 3-phosphate) by esterifying an acyl-group to the sn-2 position of the glycerol backbone. PA is then transferred to the inner mitochondrial membrane to continue cardiolipin synthesis. Fourth, magnesium-dependent phosphatidate cytidylyltransferase catalyzes the conversion of PA into CDP-diacylglycerol. Fifth, CDP-diacylglycerol--glycerol-3-phosphate 3-phosphatidyltransferase synthesizes phosphatidylglycerophosphate (PGP). Sixth, phosphatidylglycerophosphatase and protein-tyrosine phosphatase dephosphorylates PGP to form phosphatidylglycerol (PG). Last, cardiolipin synthase catalyzes the synthesis of cardiolipin by transferring a phosphatidyl group from a second CDP-diacylglycerol to PG. It requires a divalent metal cation cofactor. Newly synthesized cardiolipins undergo remodeling, a process carried out by the enzyme tafazzin. A mutated tafazzin gene disrupts this post-synthetic remodeling and causes Barth syndrome (BTHS), an X-linked human disease (PMID: 16973164). BTHS patients seem to lack acyl specificity and consequently, many potential cardiolipin species can exist (PMID: 16226238).

## Steps
1. NADH + Dihydroxyacetone phosphate + Hydrogen Ion => NAD + Glycerol 3-phosphate; enzyme: Glycerol-3-phosphate dehydrogenase [NAD(+)], cytoplasmic (GPD1)
2. Isotetradecanoyl-CoA + Glycerol 3-phosphate => Coenzyme A + LPA(i-14:0/0:0); enzyme: Glycerol-3-phosphate acyltransferase 1, mitochondrial (GPAM)
3. LPA(i-14:0/0:0) + Isohexadecanoyl-CoA => Coenzyme A + PA(i-14:0/i-16:0); enzyme: 1-acyl-sn-glycerol-3-phosphate acyltransferase epsilon (AGPAT5)
4. Cytidine triphosphate + PA(i-14:0/i-16:0) => CDP-DG(i-14:0/i-16:0) + Pyrophosphate; enzyme: Phosphatidate cytidylyltransferase 2 (CDS2); EC 2.7.7.41
5. CDP-DG(i-14:0/i-16:0) + Glycerol 3-phosphate => Cytidine monophosphate + PGP(i-14:0/i-16:0); enzyme: CDP-diacylglycerol--glycerol-3-phosphate 3-phosphatidyltransferase, mitochondrial (PGS1); EC 2.7.8.5
6. Water + PGP(i-14:0/i-16:0) => PG(i-14:0/i-16:0) + Phosphate; enzyme: Phosphatidylglycerophosphatase and protein-tyrosine phosphatase 1 (PTPMT1)
7. CDP-DG(a-13:0/i-19:0) + PG(i-14:0/i-16:0) => Cytidine monophosphate + CL(i-14:0/i-16:0/a-13:0/i-19:0); enzyme: Cardiolipin synthase (CRLS1)

## Linked pathways
Glycolysis via Dihydroxyacetone phosphate

## Proteins
Phosphatidate cytidylyltransferase 2 (CDS2, O95674); Cardiolipin synthase (CRLS1, Q9UJA2); CDP-diacylglycerol--glycerol-3-phosphate 3-phosphatidyltransferase, mitochondrial (PGS1, Q32NB8); Glycerol-3-phosphate acyltransferase 1, mitochondrial (GPAM, Q9HCL2); Glycerol-3-phosphate dehydrogenase [NAD(+)], cytoplasmic (GPD1, P21695); Phosphatidylglycerophosphatase and protein-tyrosine phosphatase 1 (PTPMT1, Q8WUK0); 1-acyl-sn-glycerol-3-phosphate acyltransferase epsilon (AGPAT5, Q9NUQ2)

## Metabolites
CDP-DG(a-13:0/i-19:0); CDP-DG(i-14:0/i-16:0); CL(i-14:0/i-16:0/a-13:0/i-19:0); Coenzyme A; Cytidine monophosphate; Cytidine triphosphate; Dihydroxyacetone phosphate; Glycerol 3-phosphate; Hydrogen Ion; Isohexadecanoyl-CoA; Isotetradecanoyl-CoA; LPA(i-14:0/0:0); NAD; NADH; PA(i-14:0/i-16:0); PG(i-14:0/i-16:0); PGP(i-14:0/i-16:0); Phosphate; Pyrophosphate; Water

## References
PMID 16678169, PMID 21173190, PMID 22409430, PMID 18238778, PMID 16460752, PMID 24549054, PMID 7772607, PMID 14702039, PMID 17974005